# Starch and sucrose metabolism - Alteromonas mediterranea 615
KEGG pathway amh00500
Organism: Alteromonas mediterranea 615 (Prokaryotes > Bacteria > other Gammaproteobacteria > Alteromonas)
Derived from the reference map by orthology, which does not show that the pathway is active here.
Class: Metabolism > Carbohydrate metabolism

## Trehalose biosynthesis, D-glucose-1P => trehalose (module M00565, partly present)
1. D-Glucose 1-phosphate => ADP-glucose. ATP + D-Glucose 1-phosphate <=> Diphosphate + ADP-glucose (R00948, EC 2.7.7.27). Catalysed by glucose-1-phosphate adenylyltransferase: glgC (I633_08635).
2. ADP-glucose => Amylose. ADP-glucose + Amylose <=> ADP + Amylose (R02421, EC 2.4.1.21). Catalysed by starch synthase: glgA (I633_01585).
3. Amylose => Starch. Reaction R02110. No gene is listed for this step.
4. Starch => Maltodextrin. Starch + n H2O <=> (n+1) Maltodextrin (R11261, EC 3.2.1.68). Catalysed by isoamylase: I633_12540.
5. Maltodextrin <=> 1-alpha-D-[(1->4)-alpha-D-Glucosyl](n-1)-alpha-D-glucopyranoside. Reaction R01824. No gene is listed for this step.
6. 1-alpha-D-[(1->4)-alpha-D-Glucosyl](n-1)-alpha-D-glucopyranoside => alpha,alpha-Trehalose. Reaction R11256. No gene is listed for this step.

## Further reactions
  D-Glucose 1-phosphate => UDP-glucose. UTP + D-Glucose 1-phosphate <=> Diphosphate + UDP-glucose (R00289, EC 2.7.7.9). Catalysed by UTP--glucose-1-phosphate uridylyltransferase: I633_04850.
  Starch => D-Glucose 1-phosphate. Starch + Orthophosphate <=> Amylose + D-Glucose 1-phosphate (R02111, EC 2.4.1.1). Catalysed by 4-alpha-glucanotransferase: malQ (I633_12555).
  D-Glucose 1-phosphate <=> D-Glucose 6-phosphate (R08639, EC 5.4.2.2). Catalysed by phosphoglucomutase: I633_07885.
  D-Glucose => D-Glucose 6-phosphate. ATP + D-Glucose <=> ADP + D-Glucose 6-phosphate (R00299, EC 2.7.1.2). Catalysed by glucokinase: I633_12575.
  alpha,alpha-Trehalose => D-Glucose. alpha,alpha-Trehalose + H2O <=> 2 D-Glucose (R00010, EC 3.2.1.28). Catalysed by alpha,alpha-trehalase: I633_01825.
  D-Glucose 6-phosphate <=> D-Fructose 6-phosphate (R00771, EC 5.3.1.9). Catalysed by glucose-6-phosphate isomerase: pgi (I633_15905).
  alpha,alpha-Trehalose => alpha,alpha'-Trehalose 6-phosphate. alpha,alpha-Trehalose + Protein N(pi)-phospho-L-histidine <=> alpha,alpha'-Trehalose 6-phosphate + Protein histidine (R02780, EC 2.7.1.201). Catalysed by sugar PTS system EIIA component: I633_07965.
  Cellobiose => D-Glucose. Cellobiose + H2O <=> 2 D-Glucose (R00306, EC 3.2.1.21). Catalysed by beta-glucosidase: I633_21360, I633_19605.
  Cellulose => Cellodextrin. Cellulose + H2O <=> Cellulose + Cellodextrin (R11307, EC 3.2.1.4). Catalysed by endoglucanase: I633_20825.
  Cellodextrin => Cellobiose + D-Glucose. Cellodextrin + (n-2) H2O <=> (n-2) D-Glucose + Cellobiose (R02887, EC 3.2.1.21). Catalysed by beta-glucosidase: I633_21360, I633_19605.
  Cellodextrin <=> Cellobiose (R11308, EC 3.2.1.4). Catalysed by endoglucanase: I633_20825.
  Maltose => Maltose 6'-phosphate. Protein N(pi)-phospho-L-histidine + Maltose <=> Protein histidine + Maltose 6'-phosphate (R04111, EC 2.7.1.208). Catalysed by sugar PTS system EIIA component: I633_07965.
  Maltose => D-Glucose + Amylose. Amylose + n D-Glucose <=> n Maltose (R05196, EC 2.4.1.25). Catalysed by 4-alpha-glucanotransferase: malQ.
  D-Fructose => D-Fructose 6-phosphate. ATP + D-Fructose <=> ADP + D-Fructose 6-phosphate (R00760, EC 2.7.1.4). Catalysed by fructokinase: I633_19275.
  Sucrose <=> D-Fructose + D-Glucose 1-phosphate. Sucrose + Orthophosphate <=> D-Fructose + D-Glucose 1-phosphate (R00803, EC 2.4.1.7). Catalysed by sucrose phosphorylase: I633_12945.
  beta-D-Glucoside => D-Glucose. beta-D-Glucoside + H2O <=> D-Glucose + ROH (R03527, EC 3.2.1.21). Catalysed by beta-glucosidase: I633_21360, I633_19605.
